One subsystem of Published model iRR1083, a genome-scale metabolic model of Salmonella enterica subsp. enterica serovar Typhimurium str. LT2: 1 reaction and 1 gene.
The model file names no subsystems; reactions are grouped by the subsystem or pathway that their identifiers have in BiGG, VMH, KEGG or MetaCyc, so a group may be only a fragment of its pathway.

reaction | equation | compartment | EC | gene rule | PMID
L rhamnose transport via proton symport | H [extra_organism] + L Rhamnose [extra_organism] => H [cytosol] + L Rhamnose [cytosol] | several | - | rhaT [STM4050] | -

Subsystem: Fructose and mannose metabolism